Pathway: Arginine biosynthesis - Sulfolobus acidocaldarius N8
KEGG pathway sacn00220
Organism: Sulfolobus acidocaldarius N8 (Prokaryotes > Archaea > Thermoproteota > Sulfolobus)
Genes are placed on KEGG's reference pathway by orthology. The organism may not use every step.
Only part of this genome's gene assignments is listed here.
Class: Metabolism > Amino acid metabolism

Ornithine biosynthesis, mediated by LysW, glutamate => ornithine (module M00763, complete in this genome)
Step 1: L-Glutamate => LysW-L-glutamate. L-Glutamate + alpha-Aminoadipate carrier protein LysW + ATP <=> LysW-L-glutamate + ADP + Orthophosphate (R10929, EC 6.3.2.60). Catalysed by glutamate---[amino group carrier protein] ligase: SacN8_07870.
Step 2: LysW-L-glutamate => LysW-L-glutamyl 5-phosphate. LysW-L-glutamate + ATP <=> LysW-L-glutamyl 5-phosphate + ADP (R10930, EC 2.7.2.19). Catalysed by [amino group carrier protein]-L-2-aminoadipate/L-glutamate 6-kinase: SacN8_03650.
Step 3: LysW-L-glutamyl 5-phosphate => LysW-L-glutamate 5-semialdehyde. LysW-L-glutamyl 5-phosphate + NADPH + H+ <=> LysW-L-glutamate 5-semialdehyde + NADP+ + Orthophosphate (R10931, EC 1.2.1.106). Catalysed by [amino group carrier protein]-6-phospho-L-2-aminoadipate/5-phospho-L-glutamate reductase: argC (SacN8_03645).
Step 4: LysW-L-glutamate 5-semialdehyde => LysW-L-ornithine. LysW-L-glutamate 5-semialdehyde + L-Glutamate <=> LysW-L-ornithine + 2-Oxoglutarate (R10932, EC 2.6.1.-). Catalysed by [amino-group carrier protein]-gamma-(L-lysyl/L-ornithyl)-L-glutamate aminotransferase: SacN8_03670.
Step 5: LysW-L-ornithine => L-Ornithine. LysW-L-ornithine + H2O <=> L-Ornithine + alpha-Aminoadipate carrier protein LysW (R10933, EC 3.5.1.132). Catalysed by [amino group carrier protein]-lysine/ornithine hydrolase: SacN8_03675.

Arginine biosynthesis, ornithine => arginine (module M00844, complete in this genome)
Step 1: Carbamoyl phosphate + L-Ornithine => L-Citrulline. Carbamoyl phosphate + L-Ornithine <=> Orthophosphate + L-Citrulline (R01398, EC 2.1.3.3). Catalysed by ornithine carbamoyltransferase: SacN8_06855.
Step 2: L-Citrulline + L-Aspartate => N-(L-Arginino)succinate. ATP + L-Citrulline + L-Aspartate <=> AMP + Diphosphate + N-(L-Arginino)succinate (R01954, EC 6.3.4.5). Catalysed by argininosuccinate synthase: SacN8_07850.
Step 3: N-(L-Arginino)succinate => L-Arginine + Fumarate. N-(L-Arginino)succinate <=> Fumarate + L-Arginine (R01086, EC 4.3.2.1). Catalysed by argininosuccinate lyase: SacN8_07855.

Ornithine-ammonia cycle (module M00978, partly present)
Step 1: Ammonia => L-Glutamine. ATP + L-Glutamate + Ammonia <=> ADP + Orthophosphate + L-Glutamine (R00253, EC 6.3.1.2). Catalysed by glutamine synthetase: SacN8_02725, SacN8_07195, SacN8_10420.
Step 2: L-Glutamine => Carbamoyl phosphate. 2 ATP + L-Glutamine + HCO3- + H2O <=> 2 ADP + Orthophosphate + L-Glutamate + Carbamoyl phosphate (R00575, EC 6.3.5.5). Catalysed by carbamoyl-phosphate synthase large subunit: carB (SacN8_07865); carbamoyl-phosphate synthase small subunit: SacN8_07860.
Step 3: Carbamoyl phosphate => L-Citrulline. Reaction R01398 (SacN8_06855), as in step 1 of module M00844.
Step 4: L-Citrulline => N-(L-Arginino)succinate. Reaction R01954 (SacN8_07850), as in step 2 of module M00844.
Step 5: N-(L-Arginino)succinate => L-Arginine. Reaction R01086 (SacN8_07855), as in step 3 of module M00844.
Step 6: L-Arginine => CO2 + Ammonia. Reaction R13308.

Further reactions
L-Glutamate <=> Ammonia. L-Glutamate + NAD+ + H2O <=> 2-Oxoglutarate + Ammonia + NADH + H+ (R00243, EC 1.4.1.2). Catalysed by glutamate dehydrogenase: SacN8_00740.
L-Glutamine => Ammonia. L-Glutamine + H2O <=> L-Glutamate + Ammonia (R00256, EC 3.5.1.2, 6.3.5.5). Catalysed by carbamoyl-phosphate synthase large subunit: carB; carbamoyl-phosphate synthase small subunit: SacN8_07860; phosphoribosylformylglycinamidine synthase subunit PurQ / glutaminase: SacN8_07810.
2-Oxoglutarate => L-Glutamate. L-Aspartate + 2-Oxoglutarate <=> Oxaloacetate + L-Glutamate (R00355, EC 2.6.1.1). Catalysed by aspartate aminotransferase: SacN8_06950.

Modules complete in this genome
Ornithine biosynthesis, mediated by LysW, glutamate => ornithine (M00763)
Arginine biosynthesis, ornithine => arginine (M00844)
